Triacylglycerol Degradation TG(18:2(9Z,12Z)/18:1(11Z)/18:3(6Z,9Z,12Z)) (SMP0013085, PW013949)

Organism: Arabidopsis thaliana
Category: Metabolite Pathway / Metabolic

Description:
In higher plants, the primary seed storage reserve is triacylglycerol rather than carbohydrates. Thus, triacylglycerol degradation is an important pathway from which plants obtain energy for growth. First, triacylglycerol lipase, an enzyme localized to the oil body (storage vacuole) membrane, catalyzes the conversion of a triglyceride into a 1,2-diglyceride. Second, the predicted enzyme diglyceride lipase (coloured orange in the image) is theorized to catalyze the conversion of a 1,2-diglyceride iinto a 2-acylglycerol. Third, a 2-acylglycerol is spontaneously converted into a 1-monoglyceride. Fourth, acylhydrolase catalyzes the conversion of a 1-monoglyceride into glycerol. Fifth, glycerol kinase catalyzes the conversion of glycerol into glycerol 3-phosphate. Sixth, glycerol-3-phosphate dehydrogenase (coloured dark green in the image), localized to the mitochondrial inner membrane, catalyzes the conversion of glycerol 3-phosphate into glycerone phosphate.

Proteins:
glycerol kinase (NHO1, Q9M8L4); acylhydrolase (DSEL, O49523); glycerol 3-phosphate transporter (?, Z0Z000); glycerol-3-phosphate dehydrogenase (SDP6, Q9SS48); diglyceride lipase (?, Z0Z000); triacylglycerol lipase (SDP1, Q9LZA6)

Metabolites:
Adenosine diphosphate; Adenosine triphosphate; DG(18:2(9Z,12Z)/18:1(11Z)/0:0); Gamma-Linolenic acid; Glycerol; Glycerol 3-phosphate; Glycerone phosphate; Hydrogen Ion; Linoleic acid; MG(0:0/18:1(11Z)/0:0); MG(18:1(11Z)/0:0/0:0); TG(18:2(9Z,12Z)/18:1(11Z)/18:3(6Z,9Z,12Z)); Water; an electron-transfer quinone; cis-Vaccenic acid; electron-transfer quinol

Reactions and transport:
1. TG(18:2(9Z,12Z)/18:1(11Z)/18:3(6Z,9Z,12Z)) + Water => Gamma-Linolenic acid + Hydrogen Ion + DG(18:2(9Z,12Z)/18:1(11Z)/0:0); catalysed by triacylglycerol lipase (SDP1); EC 3.1.1.3
2. Water + DG(18:2(9Z,12Z)/18:1(11Z)/0:0) => Linoleic acid + Hydrogen Ion + MG(0:0/18:1(11Z)/0:0); catalysed by diglyceride lipase (?); EC 3.1.1.34/3.1.1.79
3. MG(0:0/18:1(11Z)/0:0) => MG(18:1(11Z)/0:0/0:0); spontaneous
4. Water + MG(18:1(11Z)/0:0/0:0) => Glycerol + Hydrogen Ion + cis-Vaccenic acid; catalysed by acylhydrolase (DSEL); EC 3.1.1.23
5. Glycerol + Adenosine triphosphate <=> Adenosine diphosphate + Hydrogen Ion + Glycerol 3-phosphate; catalysed by glycerol kinase (NHO1); EC 2.7.1.30
6. Transport: Glycerol 3-phosphate [Cytosol] => Glycerol 3-phosphate [Mitochondrial Inner Membrane]; transporter: glycerol 3-phosphate transporter (?)
7. Glycerol 3-phosphate + an electron-transfer quinone => Glycerone phosphate + electron-transfer quinol; catalysed by glycerol-3-phosphate dehydrogenase (SDP6); EC 1.1.5.3

Linked pathways:
diacylglycerol and triacylglycerol biosynthesis via TG(18:2(9Z,12Z)/18:1(11Z)/18:3(6Z,9Z,12Z))

References:
PMID 22303259, PMID 21477884, PMID 14756771, PMID 12586344, PMID 11130712, PMID 27862469, PMID 11130713